One subsystem of Path2Models BMID000000142284, a genome-scale metabolic model of Streptomyces cattleya (strain ATCC 35852 / DSM 46488 / JCM 4925 / NBRC 14057 / NRRL 8057): 1 reaction and 1 gene.
The model assigns no subsystems; reactions are grouped by the KEGG pathway of their KEGG reaction, so a group may be only a fragment of its pathway. Arrows are two-way because the pipeline did not curate directions.

1. delta2-isopentenyl-diphosphate:tRNA isopentenyltransferase, EC 2.5.1.75, 2.5.1.8
   Dimethylallyl diphosphate + polynucleotide <=> diphosphate(3-) + tRNA containing 6-isopentenyladenosine  (intracellular)
   Genes: SCATT_45500

Subsystem: Zeatin biosynthesis